Organism: Campylobacter upsaliensis JV21
Category: Metabolite Pathway / Metabolic
Propagated by homology from SMP0001761

Description:
Phospholipids are membrane components in E. coli. The major phospholipids of E. coli are phosphatidylethanolamine, phosphatidylglycerol, and cardiolipin. All phospholipids contain sn-glycerol-3-phosphate esterified with fatty acids at the sn-1 and sn-2 positions. The reaction starts from a glycerone phosphate (dihydroxyacetone phosphate) produced in glycolysis. The glycerone phosphate is transformed into an sn-glycerol 3-phosphate (glycerol 3 phosphate) by NADPH-driven glycerol-3-phosphate dehydrogenase. sn-Glycerol 3-phosphate is transformed to a 1-acyl-sn-glycerol 3-phosphate (lysophosphatidic acid). This can be achieved by an sn-glycerol-3-phosphate acyltransferase that interacts either with a long-chain acyl-CoA or with an acyl-[acp]. The 1-acyl-sn-glycerol 3-phosphate is transformed into a 1,2-diacyl-sn-glycerol 3-phosphate (phosphatidic acid) through a 1-acylglycerol-3-phosphate O-acyltransferase. This compound is then converted into a CPD-diacylglycerol through a CTP phosphatidate cytididyltransferase. CPD-diacylglycerol can be transformed either into an L-1-phosphatidylserine or an L-1-phosphatidylglycerol-phosphate through a phosphatidylserine synthase or a phosphatidylglycerophosphate synthase, respectively. The L-1-phosphatidylserine transforms into L-1-phosphatidylethanolamine through a phosphatidylserine decarboxylase. On the other hand, L-1-phosphatidylglycerol-phosphate gets transformed into an L-1-phosphatidyl-glycerol through a phosphatidylglycerophosphatase. These 2 products combine to produce a cardiolipin and an ethanolamine. The L-1 phosphatidyl-glycerol can also interact with cardiolipin synthase resulting in a glycerol and a cardiolipin.

Pathway: Phospholipid Biosynthesis CL(10:0/12:0/10:0/12:0) (SMP0553653)